One subsystem of Treponema_bryantii_NK4A124_[TrebryNK4A124_FD] (thh32/MiMiC2), a genome-scale metabolic model of Treponema bryantii NK4A124: 7 reactions and 6 genes.

1. meso-2,6-diaminoheptanedioate carboxy-lyase (L-lysine-forming), EC 4.1.1.20
   H+ + meso-2,6-Diaminopimelate → CO2 + L-Lysine  (cytosol)
   Genes: scaffold00007_155290_154070

2. ATP:L-aspartate 4-phosphotransferase, EC 2.7.2.4
   ATP + L-Aspartate ⇌ ADP + 4-Phospho-L-aspartate  (cytosol)
   Genes: scaffold00014_21068_19650 or scaffold00019_34528_33218

3. L-Aspartate-4-semialdehyde:NADP+ oxidoreductase (phosphorylating), EC 1.2.1.11
   Phosphate + NADP + L-Aspartate4-semialdehyde ⇌ H+ + 4-Phospho-L-aspartate + NADPH  (cytosol)
   Genes: scaffold00002_199946_198882

4. L-Aspartate-4-semialdehyde hydro-lyase (adding pyruvate and cyclizing), EC 4.3.3.7, 4.2.1.52
   Pyruvate + L-Aspartate4-semialdehyde → H+ + H2O + (2S,4S)-4-Hydroxy-2,3,4,5-tetrahydrodipicolinate  (cytosol)
   Genes: scaffold00002_200910_200008

5. 2,3,4,5-Tetrahydrodipicolinate:NAD+ oxidoreductase, EC 1.17.1.8, 1.3.1.26
   H+ + NADH + (2S,4S)-4-Hydroxy-2,3,4,5-tetrahydrodipicolinate → H2O + NAD + tetrahydrodipicolinate  (cytosol)

6. 2,3,4,5-Tetrahydrodipicolinate:NADP+ oxidoreductase, EC 1.17.1.8, 1.3.1.26
   H+ + NADPH + (2S,4S)-4-Hydroxy-2,3,4,5-tetrahydrodipicolinate → H2O + NADP + tetrahydrodipicolinate  (cytosol)

7. meso-2,6-diaminoheptanedioate:NADP+ oxidoreductase (deaminating), EC 1.4.1.16
   H2O + meso-2,6-Diaminopimelate + NADP ⇌ H+ + NH3 + NADPH + L-2-Amino-6-oxopimelate  (cytosol)
   Genes: scaffold00007_156430_155531

Subsystem: L-lysine biosynthesis III